Bacteroides finegoldii DSM 17565 (cgj-tang/MAMBO_MCMC_run): Glycine, serine, alanine, and threonine metabolism
Organism: Bacteroides finegoldii DSM 17565
4 reactions and 7 genes.
The model file names no subsystems; reactions are grouped by the subsystem or pathway that their identifiers have in BiGG, VMH, KEGG or MetaCyc, so a group may be only a fragment of its pathway.

1. aspartate kinase, irreversible
   L-aspartate(1-) + ATP → 4-Phospho-L-aspartate + ADP  (cytosol)
   Genes: 483215.6.peg.1384 or 483215.6.peg.242 or 483215.6.peg.2914 or 483215.6.peg.3424

2. homoserine dehydrogenase (NADH), EC 1.1.1.3
   L-homoserine + NAD+ ⇌ L-Aspartate 4-semialdehyde + H+ + NADH  (cytosol)
   Genes: 483215.6.peg.3424

3. 3-Phospho-D-glycerateNAD+ 2-oxidoreductase, EC 1.1.1.95
   3-Phospho-D-glycerate + NAD+ ⇌ 3-phosphonatooxypyruvate(3-) + H+ + NADH  (cytosol)
   Genes: 483215.6.peg.2062 or 483215.6.peg.2327

4. Threonine Aldolase, EC 4.1.2.5
   L-threonine ⇌ acetaldehyde + Glycine  (cytosol)
   Genes: 483215.6.peg.407